De Novo Triacylglycerol Biosynthesis TG(8:0/13:0/i-13:0) (SMP0102777, PW103817)

Organism: Mus musculus
Category: Metabolite Pathway / Metabolic
Propagated by homology from SMP0037191

Summary:
A triglyceride (TG, triacylglycerol, TAG, or triacylglyceride) is an ester derived from glycerol and three fatty acids. Triglycerides are the main constituents of body fat in humans and other animals, as well as vegetable fat. They are also present in the blood to enable the bidirectional transference of adipose fat and blood glucose from the liver, and are a major component of human skin oils (Wikipedia). De novo biosynthesis of triglycerides is also known as the phosphatidic acid pathway, and it is mainly associated with the liver and adipose tissue. All membrane-localized enzymes are coloured dark green in the image. First, dihydroxyacetone phosphate (or glycerone phosphate) from glycolysis is used by the cytosolic enzyme glycerol-3-phosphate dehydrogenase [NAD(+)] to synthesize sn-glycerol 3-phosphate. Second, the mitochondrial outer membrane enzyme glycerol-3-phosphate acyltransferase esterifies an acyl-group to the sn-1 position of sn-glycerol 3-phosphate to form 1-acyl-sn-glycerol 3-phosphate (lysophosphatidic acid or LPA). The next three steps are localized to the endoplasmic reticulum membrane. The enzyme 1-acyl-sn-glycerol-3-phosphate acyltransferase converts LPA into phosphatidic acid (1,2-diacyl-sn-glycerol 3-phosphate) by esterifying an acyl-group to the sn-2 position of the glycerol backbone. Next, magnesium-dependent phosphatidate phosphatase catalyzes the conversion of phosphatidic acid into diacylglycerol. Last, the enzyme diacylglycerol O-acyltransferase synthesizes triacylglycerol from diacylglycerol and a fatty acyl-CoA.

Steps:
1. NADH + Dihydroxyacetone phosphate + Hydrogen Ion => NAD + Glycerol 3-phosphate; catalysed by Glycerol-3-phosphate dehydrogenase [NAD(+)], cytoplasmic (Gpd1)
2. Octanoyl-CoA + Glycerol 3-phosphate => Coenzyme A + LPA(8:0/0:0); catalysed by Glycerol-3-phosphate acyltransferase 1, mitochondrial (Gpam)
3. Transport: LPA(8:0/0:0) [Mitochondrial Outer Membrane] => LPA(8:0/0:0) [Endoplasmic Reticulum Membrane]
4. LPA(8:0/0:0) + Tridecanoyl-CoA => Coenzyme A + PA(8:0/13:0); catalysed by 1-acyl-sn-glycerol-3-phosphate acyltransferase beta (Agpat2)
5. Water + PA(8:0/13:0) => DG(8:0/13:0/0:0) + Phosphate; catalysed by Phosphatidate phosphatase LPIN1 (Lpin1)
6. DG(8:0/13:0/0:0) + Isotridecanoyl-CoA => Coenzyme A + TG(8:0/13:0/i-13:0); catalysed by Diacylglycerol O-acyltransferase 1 (Dgat1)

Linked pathways:
Glycolysis via Dihydroxyacetone phosphate

Proteins:
Diacylglycerol O-acyltransferase 1 (Dgat1, Q9Z2A7); Glycerol-3-phosphate acyltransferase 1, mitochondrial (Gpam, Q61586); Phosphatidate phosphatase LPIN1 (Lpin1, Q91ZP3); 1-acyl-sn-glycerol-3-phosphate acyltransferase beta (Agpat2, Q8K3K7); Glycerol-3-phosphate dehydrogenase [NAD(+)], cytoplasmic (Gpd1, P13707)

Metabolites:
Coenzyme A; DG(8:0/13:0/0:0); Dihydroxyacetone phosphate; Glycerol 3-phosphate; Hydrogen Ion; Isotridecanoyl-CoA; LPA(8:0/0:0); NAD; NADH; Octanoyl-CoA; PA(8:0/13:0); Phosphate; TG(8:0/13:0/i-13:0); Tridecanoyl-CoA; Water

References:
PMID 8944226, PMID 3027100, PMID 3755721, PMID 3015943, PMID 11792863, PMID 11138012, PMID 16141072